# Glycine, serine and threonine metabolism - Streptococcus pneumoniae G54 (serotype 19F)
KEGG pathway spx00260
Organism: Streptococcus pneumoniae G54 (serotype 19F) (Prokaryotes > Bacteria > Bacilli > Streptococcus)
Derived from the reference map by orthology, which does not show that the pathway is active here.
Class: Metabolism > Amino acid metabolism

Serine is derived from 3-phospho-D-glycerate, an intermediate of glycolysis, and glycine is derived from serine. Threonine is an essential amino acid, which animals cannot synthesize. In bacteria and plants, threonine is derived from aspartate.

Threonine biosynthesis, aspartate => homoserine => threonine (module M00018, complete in this genome):
1) L-Aspartate => 4-Phospho-L-aspartate. ATP + L-Aspartate <=> ADP + 4-Phospho-L-aspartate (R00480, EC 2.7.2.4). Catalysed by aspartate kinase: SPG_0379.
2) 4-Phospho-L-aspartate => L-Aspartate 4-semialdehyde. L-Aspartate 4-semialdehyde + Orthophosphate + NADP+ <=> 4-Phospho-L-aspartate + NADPH + H+ (R02291, EC 1.2.1.11). Catalysed by aspartate-semialdehyde dehydrogenase: asd (SPG_0940).
3) L-Aspartate 4-semialdehyde <=> L-Homoserine. L-Homoserine + NAD+ <=> L-Aspartate 4-semialdehyde + NADH + H+ (R01773, EC 1.1.1.3). Catalysed by homoserine dehydrogenase: metM (SPG_1302). Alternatively: L-Homoserine + NADP+ <=> L-Aspartate 4-semialdehyde + NADPH + H+ (R01775, EC 1.1.1.3). Catalysed by homoserine dehydrogenase: metM.
4) L-Homoserine => O-Phospho-L-homoserine. ATP + L-Homoserine <=> ADP + O-Phospho-L-homoserine (R01771, EC 2.7.1.39). Catalysed by homoserine kinase: thrB (SPG_1301).
5) O-Phospho-L-homoserine => L-Threonine. O-Phospho-L-homoserine + H2O <=> L-Threonine + Orthophosphate (R01466, EC 4.2.3.1). Catalysed by threonine synthase: thrC (SPG_1981).

Further reactions:
- Glycine <=> L-Serine. 5,10-Methylenetetrahydrofolate + Glycine + H2O <=> Tetrahydrofolate + L-Serine (R00945, EC 2.1.2.1). Catalysed by glycine hydroxymethyltransferase: glyA (SPG_0949).
- L-Serine => Pyruvate. L-Serine <=> Pyruvate + Ammonia (R00220, EC 4.3.1.17, 4.3.1.19). Catalysed by L-serine dehydratase: sdhA (SPG_0102), sdhB (SPG_0103); threonine dehydratase: SPG_0412.
- O-Phospho-L-serine => L-Serine. O-Phospho-L-serine + H2O <=> L-Serine + Orthophosphate (R00582, EC 3.1.3.3). Catalysed by phosphoserine phosphatase: SPG_1043.
- Dihydrolipoylprotein => Lipoylprotein. Dihydrolipoylprotein + NAD+ <=> Lipoylprotein + NADH + H+ (R03815, EC 1.8.1.4). Catalysed by dihydrolipoyl dehydrogenase: lpdA (SPG_1062).
- L-Allothreonine => L-2-Amino-3-oxobutanoic acid. L-Allothreonine + NADP+ <=> L-2-Amino-3-oxobutanoic acid + NADPH + H+ (R10851, EC 1.1.1.381). Catalysed by 3-hydroxy acid dehydrogenase / malonic semialdehyde reductase: SPG_1821.
- L-Threonine => 2-Oxobutanoate. L-Threonine <=> 2-Oxobutanoate + Ammonia (R00996, EC 4.3.1.19). Catalysed by threonine dehydratase: SPG_0412.
- L-Serine => L-Tryptophan. L-Serine + Indoleglycerol phosphate <=> L-Tryptophan + D-Glyceraldehyde 3-phosphate + H2O (R02722, EC 4.2.1.20). Catalysed by tryptophan synthase alpha chain: trpA (SPG_1707); tryptophan synthase beta chain: trpB (SPG_1708).
- D-Glycerate => 2-Phospho-D-glycerate. D-Glycerate + ATP <=> 2-Phospho-D-glycerate + ADP (R08572, EC 2.7.1.165). Catalysed by glycerate 2-kinase: SPG_1046.
- 2-Phospho-D-glycerate <=> 3-Phospho-D-glycerate (R01518, EC 5.4.2.11). Catalysed by 2,3-bisphosphoglycerate-dependent phosphoglycerate mutase: gpmA (SPG_1565).

Modules complete in this genome:
- Threonine biosynthesis, aspartate => homoserine => threonine (M00018)
